De Novo Triacylglycerol Biosynthesis TG(16:0/16:0/20:0) (SMP0085733, PW086752)

Organism: Caenorhabditis elegans
Category: Metabolic

Description
A triglyceride (TG, triacylglycerol, TAG, or triacylglyceride) is an ester derived from glycerol and three fatty acids. Triglycerides are the main constituents of body fat in humans and other animals, as well as vegetable fat (Wikipedia). De novo biosynthesis of triglycerides is also known as the phosphatidic acid pathway. All membrane-localized enzymes are coloured dark green in the image. First, dihydroxyacetone phosphate (or glycerone phosphate) from glycolysis is used by the cytoplasmic enzyme glycerol-3-phosphate dehydrogenase [NAD(+)] to synthesize sn-glycerol 3-phosphate. Second, the mitochondrial outer membrane enzyme glycerol-3-phosphate acyltransferase esterifies an acyl-group to the sn-1 position of sn-glycerol 3-phosphate to form 1-acyl-sn-glycerol 3-phosphate (lysophosphatidic acid or LPA). The next three steps are localized to the endoplasmic reticulum membrane. The enzyme 1-acyl-sn-glycerol-3-phosphate acyltransferase converts LPA into phosphatidic acid (1,2-diacyl-sn-glycerol 3-phosphate) by esterifying an acyl-group to the sn-2 position of the glycerol backbone. Next, phosphatidate phosphatase catalyzes the conversion of phosphatidic acid into diacylglycerol. Last, the enzyme diacylglycerol O-acyltransferase synthesizes triacylglycerol from diacylglycerol and a fatty acyl-CoA.

Steps
1. NADH + Dihydroxyacetone phosphate + Hydrogen Ion => NAD + Glycerol 3-phosphate; enzyme: Glycerol-3-phosphate dehydrogenase [NAD(+)], cytoplasmic (gpdh-2)
2. Palmityl-CoA + Glycerol 3-phosphate => Coenzyme A + LPA(16:0/0:0); enzyme: Probable glycerol-3-phosphate acyltransferase, mitochondrial (acl-6)
3. Transport: LPA(16:0/0:0) [Mitochondrial Outer Membrane] => LPA(16:0/0:0) [Endoplasmic Reticulum Membrane]
4. Palmityl-CoA + LPA(16:0/0:0) => Coenzyme A + PA(16:0/16:0); enzyme: Putative 1-acyl-sn-glycerol-3-phosphate acyltransferase acl-1 (acl-1)
5. Water + PA(16:0/16:0) => DG(16:0/16:0/0:0) + Phosphate; enzyme: LiPIN (Mammalian lipodystrophy associated) homolog (lpin-1)
6. Eicosanoyl-CoA + DG(16:0/16:0/0:0) => Coenzyme A + TG(16:0/16:0/20:0)[iso3]; enzyme: O-acyltransferase (mboa-2)

Linked pathways
Glycolysis via Dihydroxyacetone phosphate

Proteins
Probable glycerol-3-phosphate dehydrogenase 2 (gpdh-2, P34517); O-acyltransferase (mboa-2, Q9NCE1); LiPIN (Mammalian lipodystrophy associated) homolog (lpin-1, Q9XXT5); Putative 1-acyl-sn-glycerol-3-phosphate acyltransferase acl-1 (acl-1, Q93841); Probable glycerol-3-phosphate acyltransferase, mitochondrial (acl-6, Q22949)

Metabolites
Coenzyme A; DG(16:0/16:0/0:0); Dihydroxyacetone phosphate; Eicosanoyl-CoA; Glycerol 3-phosphate; Hydrogen Ion; LPA(16:0/0:0); NAD; NADH; PA(16:0/16:0); Palmityl-CoA; Phosphate; TG(16:0/16:0/20:0)[iso3]; Water